Phosphate and sulfur in an organism or community that the file does not name
Subsystem of SRR9220585.asm1 (Gibbons-Lab/2021_microbiome_course_data), a genome-scale metabolic model of an organism or community that the file does not name. It holds 8 reactions and 3 genes.
The model file names no subsystems; reactions are grouped by the subsystem or pathway that their identifiers have in BiGG, VMH, KEGG or MetaCyc, so a group may be only a fragment of its pathway.

reaction | equation | compartment | EC | gene rule | PMID
FMN dependent monooxygenase  ethanesulfonate | Ethanesulfonate + Flavin mononucleotide reduced C17H21N4O9P + O2 -> Acetaldehyde + FMN C17H19N4O9P + H2O + H+ + Sulfite | cytosol | - | k141_1313_126 | -
Sulfite reductase  NADPH2 | 3 H2O + Hydrogen sulfide + 3 Nicotinamide adenine dinucleotide phosphate <-> 5 H+ + 3 Nicotinamide adenine dinucleotide phosphate - reduced + Sulfite | cytosol | 1.8.1.2 | k141_1726_236 or k141_1726_237 | -
FMN dependent monooxygenase  butanesulfonate | Butanesulfonate + Flavin mononucleotide reduced C17H21N4O9P + O2 -> Butanal + FMN C17H19N4O9P + H2O + H+ + Sulfite | cytosol | - | k141_1313_126 | -
FMN dependent monooxygenase  hexanesulfonate | Flavin mononucleotide reduced C17H21N4O9P + Hexanesulfonate + O2 -> FMN C17H19N4O9P + H2O + H+ + Hexanal + Sulfite | cytosol | - | k141_1313_126 | -
FMN dependent monooxygenase  taurine | Flavin mononucleotide reduced C17H21N4O9P + O2 + Taurine -> Aminoacetaldehyde C2H5NO + FMN C17H19N4O9P + H2O + H+ + Sulfite | cytosol | - | k141_1313_126 | -
FMN dependent monooxygenase  sulfoacetate | Flavin mononucleotide reduced C17H21N4O9P + O2 + Sulfoacetate -> FMN C17H19N4O9P + Glyoxylate + H2O + H+ + Sulfite | cytosol | - | k141_1313_126 | -
FMN dependent monooxygenase  isethionate | Flavin mononucleotide reduced C17H21N4O9P + Isethionate + O2 -> FMN C17H19N4O9P + Glycolaldehyde + H2O + H+ + Sulfite | cytosol | - | k141_1313_126 | -
FmnRD dependent monooxygenase  methanesulfonate | Flavin mononucleotide reduced C17H21N4O9P + Methanesulfonate + O2 -> Formaldehyde + FMN C17H19N4O9P + H2O + H+ + Sulfite | cytosol | - | k141_1313_126 | -